MetaCyc:serotonin and melatonin biosynthesis II in an organism or community that the file does not name
Subsystem of Model Exported from COBRA Toolbox (emilpaulitz/PCM), a genome-scale metabolic model of an organism or community that the file does not name. It holds 7 reactions and 2 genes.

1. transport of tryptophan
   L-Tryptophan [chloroplast] -> Melatonin biosynthesis ex-/import constraint [chloroplast] + L-Tryptophan [cytosol]

2. transport of serotonin
   Melatonin biosynthesis ex-/import constraint [chloroplast] + Serotonin [cytosol] -> Serotonin [chloroplast]

3. acetyl-CoA:aralkylamine N-acetyltransferase, EC 2.3.1.87
   [FA0705] CoA 2:0 [Acetyl coenzyme A] + Serotonin -> CoA + N-Acetylserotonin  (chloroplast)
   Genes: At1g32070 or At1g26220
   Rhea 25217, 25218; KEGG R02911; MetaNetX MNXR146465
   Note: Imported from aragem model, gpr from Uniprot

4. transport of N-Acetylserotonin
   N-Acetylserotonin [chloroplast] -> Melatonin precursor export pseudo metabolite [chloroplast] + N-Acetylserotonin [cytosol]

5. transport of 5-methoxytryptamine
   Melatonin biosynthesis ex-/import constraint [chloroplast] + 5-Methoxytryptamine [cytosol] -> 5-Methoxytryptamine [chloroplast]

6. SNAT reaction producing melatonin
   [FA0705] CoA 2:0 [Acetyl coenzyme A] + 5-Methoxytryptamine -> CoA + Melatonin  (chloroplast)
   Genes: At1g32070

7. transport of melatonin
   Melatonin [chloroplast] -> Melatonin precursor export pseudo metabolite [chloroplast] + Melatonin [cytosol]